# Cardiolipin Biosynthesis CL(i-12:0/18:0/19:0/a-21:0) (SMP0697507)

Organism: Rattus norvegicus
Category: Metabolite Pathway / Metabolic
Propagated by homology from SMP0239917

## Summary
Cardiolipin (CL) is an important component of the inner mitochondrial membrane where it constitutes about 20% of the total lipid composition. It is essential for the optimal function of numerous enzymes that are involved in mitochondrial energy metabolism (Wikipedia). Cardiolipin biosynthesis occurs mainly in the mitochondria, but there also exists an alternative synthesis route for CDP-diacylglycerol that takes place in the endoplasmic reticulum. This second route may supplement this pathway. All membrane-localized enzymes are coloured dark green in the image. First, dihydroxyacetone phosphate (or glycerone phosphate) from glycolysis is used by the cytosolic enzyme glycerol-3-phosphate dehydrogenase [NAD(+)] to synthesize sn-glycerol 3-phosphate. Second, the mitochondrial outer membrane enzyme glycerol-3-phosphate acyltransferase esterifies an acyl-group to the sn-1 position of sn-glycerol 3-phosphate to form 1-acyl-sn-glycerol 3-phosphate (lysophosphatidic acid or LPA). Third, the enzyme 1-acyl-sn-glycerol-3-phosphate acyltransferase converts LPA into phosphatidic acid (PA or 1,2-diacyl-sn-glycerol 3-phosphate) by esterifying an acyl-group to the sn-2 position of the glycerol backbone. PA is then transferred to the inner mitochondrial membrane to continue cardiolipin synthesis. Fourth, magnesium-dependent phosphatidate cytidylyltransferase catalyzes the conversion of PA into CDP-diacylglycerol. Fifth, CDP-diacylglycerol--glycerol-3-phosphate 3-phosphatidyltransferase synthesizes phosphatidylglycerophosphate (PGP). Sixth, phosphatidylglycerophosphatase and protein-tyrosine phosphatase dephosphorylates PGP to form phosphatidylglycerol (PG). Last, cardiolipin synthase catalyzes the synthesis of cardiolipin by transferring a phosphatidyl group from a second CDP-diacylglycerol to PG. It requires a divalent metal cation cofactor.

## References
PMID 15057822, PMID 22673903, PMID 15489334, PMID 15632090